A KEGG organism pathway
Organism: Alteromonas macleodii Balearic Sea AD45 (Prokaryotes > Bacteria > other Gammaproteobacteria > Alteromonas) (part 2 of 8)
The steps and any description are KEGG's general ones. This genome's genes are matched to them by orthology.

[Reaction sequence 6]
(6) New starting compound: 2-Oxobutanoate <=> (S)-2-Aceto-2-hydroxybutanoate. Pyruvate + 2-Oxobutanoate <=> (S)-2-Aceto-2-hydroxybutanoate + CO2 (R08648, EC 2.2.1.6). Catalysed by acetolactate synthase I/II/III large subunit: AMBAS45_02230, AMBAS45_18180; acetolactate synthase I/III small subunit: AMBAS45_02235.
(7) (S)-2-Aceto-2-hydroxybutanoate <=> (R)-3-Hydroxy-3-methyl-2-oxopentanoate (R05069, EC 1.1.1.86). Catalysed by ketol-acid reductoisomerase: AMBAS45_19515.
(8) (R)-3-Hydroxy-3-methyl-2-oxopentanoate => (R)-2,3-Dihydroxy-3-methylpentanoate. (R)-2,3-Dihydroxy-3-methylpentanoate + NADP+ <=> (R)-3-Hydroxy-3-methyl-2-oxopentanoate + NADPH + H+ (R05068, EC 1.1.1.86). Catalysed by ketol-acid reductoisomerase: AMBAS45_19515.
(9) (R)-2,3-Dihydroxy-3-methylpentanoate <=> (S)-3-Methyl-2-oxopentanoic acid. (R)-2,3-Dihydroxy-3-methylpentanoate <=> (S)-3-Methyl-2-oxopentanoic acid + H2O (R05070, EC 4.2.1.9). Catalysed by dihydroxy-acid dehydratase: AMBAS45_19495.
(10) (S)-3-Methyl-2-oxopentanoic acid <=> L-Isoleucine. L-Isoleucine + 2-Oxoglutarate <=> (S)-3-Methyl-2-oxopentanoic acid + L-Glutamate (R02199, EC 2.6.1.42). Catalysed by branched-chain amino acid aminotransferase: AMBAS45_01615.

[Reaction sequence 7]
(1) 5-Phospho-alpha-D-ribose 1-diphosphate + L-Glutamine <=> 5-Phosphoribosylamine. 5-Phosphoribosylamine + Diphosphate + L-Glutamate <=> L-Glutamine + 5-Phospho-alpha-D-ribose 1-diphosphate + H2O (R01072, EC 2.4.2.14). Catalysed by amidophosphoribosyltransferase: AMBAS45_12215.
(2) 5-Phosphoribosylamine <=> 5'-Phosphoribosylglycinamide. ATP + 5-Phosphoribosylamine + Glycine <=> ADP + Orthophosphate + 5'-Phosphoribosylglycinamide (R04144, EC 6.3.4.13). Catalysed by phosphoribosylamine---glycine ligase: AMBAS45_19100.
(3) 5'-Phosphoribosylglycinamide <=> 5'-Phosphoribosyl-N-formylglycinamide. 10-Formyltetrahydrofolate + 5'-Phosphoribosylglycinamide <=> Tetrahydrofolate + 5'-Phosphoribosyl-N-formylglycinamide (R04325, EC 2.1.2.2). Catalysed by phosphoribosylglycinamide formyltransferase 1: AMBAS45_10680.
(4) 5'-Phosphoribosyl-N-formylglycinamide <=> 2-(Formamido)-N1-(5'-phosphoribosyl)acetamidine. ATP + 5'-Phosphoribosyl-N-formylglycinamide + L-Glutamine + H2O <=> ADP + Orthophosphate + 2-(Formamido)-N1-(5'-phosphoribosyl)acetamidine + L-Glutamate (R04463, EC 6.3.5.3). Catalysed by phosphoribosylformylglycinamidine synthase: AMBAS45_04820.
(5) 2-(Formamido)-N1-(5'-phosphoribosyl)acetamidine <=> Aminoimidazole ribotide. ATP + 2-(Formamido)-N1-(5'-phosphoribosyl)acetamidine <=> ADP + Orthophosphate + Aminoimidazole ribotide (R04208, EC 6.3.3.1). Catalysed by phosphoribosylformylglycinamidine cyclo-ligase: AMBAS45_10675.
(6) Aminoimidazole ribotide <=> 5-Carboxyamino-1-(5-phospho-D-ribosyl)imidazole. ATP + Aminoimidazole ribotide + HCO3- <=> ADP + Orthophosphate + 5-Carboxyamino-1-(5-phospho-D-ribosyl)imidazole (R07404, EC 6.3.4.18). Catalysed by 5-(carboxyamino)imidazole ribonucleotide synthase: AMBAS45_02340.
(7) 5-Carboxyamino-1-(5-phospho-D-ribosyl)imidazole <=> 1-(5-Phospho-D-ribosyl)-5-amino-4-imidazolecarboxylate (R07405, EC 5.4.99.18). Catalysed by 5-(carboxyamino)imidazole ribonucleotide mutase: AMBAS45_02335.
(8) 1-(5-Phospho-D-ribosyl)-5-amino-4-imidazolecarboxylate <=> 1-(5'-Phosphoribosyl)-5-amino-4-(N-succinocarboxamide)-imidazole. ATP + 1-(5-Phospho-D-ribosyl)-5-amino-4-imidazolecarboxylate + L-Aspartate <=> ADP + Orthophosphate + 1-(5'-Phosphoribosyl)-5-amino-4-(N-succinocarboxamide)-imidazole (R04591, EC 6.3.2.6). Catalysed by phosphoribosylaminoimidazole-succinocarboxamide synthase: AMBAS45_10605.
(9) 1-(5'-Phosphoribosyl)-5-amino-4-(N-succinocarboxamide)-imidazole <=> 1-(5'-Phosphoribosyl)-5-amino-4-imidazolecarboxamide. 1-(5'-Phosphoribosyl)-5-amino-4-(N-succinocarboxamide)-imidazole <=> Fumarate + 1-(5'-Phosphoribosyl)-5-amino-4-imidazolecarboxamide (R04559, EC 4.3.2.2). Catalysed by adenylosuccinate lyase: AMBAS45_09065.
(10) 1-(5'-Phosphoribosyl)-5-amino-4-imidazolecarboxamide <=> 1-(5'-Phosphoribosyl)-5-formamido-4-imidazolecarboxamide. 10-Formyltetrahydrofolate + 1-(5'-Phosphoribosyl)-5-amino-4-imidazolecarboxamide <=> Tetrahydrofolate + 1-(5'-Phosphoribosyl)-5-formamido-4-imidazolecarboxamide (R04560, EC 2.1.2.3). Catalysed by phosphoribosylaminoimidazolecarboxamide formyltransferase / IMP cyclohydrolase: AMBAS45_19090.
(11) 1-(5'-Phosphoribosyl)-5-formamido-4-imidazolecarboxamide <=> IMP. IMP + H2O <=> 1-(5'-Phosphoribosyl)-5-formamido-4-imidazolecarboxamide (R01127, EC 3.5.4.10). Catalysed by phosphoribosylaminoimidazolecarboxamide formyltransferase / IMP cyclohydrolase: AMBAS45_19090.

[Reaction sequence 8]
(1) L-Glutamate <=> L-Glutamyl-tRNA(Glu). tRNA(Glu) + L-Glutamate + ATP <=> L-Glutamyl-tRNA(Glu) + Diphosphate + AMP (R05578, EC 6.1.1.17). Catalysed by glutamyl-tRNA synthetase: gltX (AMBAS45_06670).
(2) L-Glutamyl-tRNA(Glu) <=> (S)-4-Amino-5-oxopentanoate. L-Glutamyl-tRNA(Glu) + NADPH + H+ <=> (S)-4-Amino-5-oxopentanoate + tRNA(Glu) + NADP+ (R04109, EC 1.2.1.70). Catalysed by glutamyl-tRNA reductase: AMBAS45_07210.
(3) (S)-4-Amino-5-oxopentanoate <=> 5-Aminolevulinate. 5-Aminolevulinate <=> (S)-4-Amino-5-oxopentanoate (R02272, EC 5.4.3.8). Catalysed by glutamate-1-semialdehyde 2,1-aminomutase: AMBAS45_01840.
(4) 5-Aminolevulinate <=> Porphobilinogen. 2 5-Aminolevulinate <=> Porphobilinogen + 2 H2O (R00036, EC 4.2.1.24). Catalysed by porphobilinogen synthase: AMBAS45_02295.
(5) Porphobilinogen <=> Hydroxymethylbilane. 4 Porphobilinogen + H2O <=> Hydroxymethylbilane + 4 Ammonia (R00084, EC 2.5.1.61). Catalysed by hydroxymethylbilane synthase: hemC (AMBAS45_00530).
(6) Hydroxymethylbilane <=> Uroporphyrinogen III. Hydroxymethylbilane <=> Uroporphyrinogen III + H2O (R03165, EC 4.2.1.75). Catalysed by uroporphyrinogen-III synthase: AMBAS45_00525.
(7) Uroporphyrinogen III <=> Coproporphyrinogen III. Uroporphyrinogen III <=> Coproporphyrinogen III + 4 CO2 (R03197, EC 4.1.1.37). Catalysed by uroporphyrinogen decarboxylase: hemE (AMBAS45_18260).
(8) Coproporphyrinogen III <=> Protoporphyrinogen IX. Coproporphyrinogen III + Oxygen <=> Protoporphyrinogen IX + 2 CO2 + 2 H2O (R03220, EC 1.3.3.3). Catalysed by coproporphyrinogen III oxidase: AMBAS45_00145. Alternatively: Coproporphyrinogen III + 2 S-Adenosyl-L-methionine <=> Protoporphyrinogen IX + 2 CO2 + 2 L-Methionine + 2 5'-Deoxyadenosine (R06895, EC 1.3.98.3). Catalysed by oxygen-independent coproporphyrinogen III oxidase: AMBAS45_11315.
(9) Protoporphyrinogen IX <=> Protoporphyrin. Protoporphyrinogen IX + 3 Acceptor <=> Protoporphyrin + 3 Reduced acceptor (R12605, EC 1.3.99.-). Catalysed by protoporphyrinogen IX oxidase: AMBAS45_15530.
(10) Protoporphyrin <=> Heme. Protoporphyrin + Fe2+ <=> Heme + 2 H+ (R00310, EC 4.98.1.1). Catalysed by protoporphyrin/coproporphyrin ferrochelatase: AMBAS45_18195.

[Reaction sequence 9]
(1) 5-Phospho-alpha-D-ribose 1-diphosphate <=> 1-(5-Phospho-D-ribosyl)-ATP. 1-(5-Phospho-D-ribosyl)-ATP + Diphosphate <=> ATP + 5-Phospho-alpha-D-ribose 1-diphosphate (R01071, EC 2.4.2.17). Catalysed by ATP phosphoribosyltransferase: hisG (AMBAS45_12655).
(2) 1-(5-Phospho-D-ribosyl)-ATP <=> Phosphoribosyl-AMP. 1-(5-Phospho-D-ribosyl)-ATP + H2O <=> Phosphoribosyl-AMP + Diphosphate (R04035, EC 3.6.1.31). Catalysed by phosphoribosyl-AMP cyclohydrolase / phosphoribosyl-ATP pyrophosphohydrolase: AMBAS45_12690.
(3) Phosphoribosyl-AMP <=> 5-(5-Phospho-D-ribosylaminoformimino)-1-(5-phosphoribosyl)-imidazole-4-carboxamide. Phosphoribosyl-AMP + H2O <=> 5-(5-Phospho-D-ribosylaminoformimino)-1-(5-phosphoribosyl)-imidazole-4-carboxamide (R04037, EC 3.5.4.19). Catalysed by phosphoribosyl-AMP cyclohydrolase / phosphoribosyl-ATP pyrophosphohydrolase: AMBAS45_12690.
(4) 5-(5-Phospho-D-ribosylaminoformimino)-1-(5-phosphoribosyl)-imidazole-4-carboxamide <=> N-(5'-Phospho-D-1'-ribulosylformimino)-5-amino-1-(5''-phospho-D-ribosyl)-4-imidazolecarboxamide (R04640, EC 5.3.1.16). Catalysed by phosphoribosylformimino-5-aminoimidazole carboxamide ribotide isomerase: AMBAS45_12680.
(5) N-(5'-Phospho-D-1'-ribulosylformimino)-5-amino-1-(5''-phospho-D-ribosyl)-4-imidazolecarboxamide <=> D-erythro-1-(Imidazol-4-yl)glycerol 3-phosphate. N-(5'-Phospho-D-1'-ribulosylformimino)-5-amino-1-(5''-phospho-D-ribosyl)-4-imidazolecarboxamide + L-Glutamine <=> D-erythro-1-(Imidazol-4-yl)glycerol 3-phosphate + 1-(5'-Phosphoribosyl)-5-amino-4-imidazolecarboxamide + L-Glutamate (R04558, EC 4.3.2.10). Catalysed by imidazole glycerol-phosphate synthase subunit HisF: AMBAS45_12685; imidazole glycerol-phosphate synthase subunit HisH: AMBAS45_12675.
(6) D-erythro-1-(Imidazol-4-yl)glycerol 3-phosphate <=> 3-(Imidazol-4-yl)-2-oxopropyl phosphate. D-erythro-1-(Imidazol-4-yl)glycerol 3-phosphate <=> 3-(Imidazol-4-yl)-2-oxopropyl phosphate + H2O (R03457, EC 4.2.1.19). Catalysed by imidazoleglycerol-phosphate dehydratase / histidinol-phosphatase: AMBAS45_12670.
(7) 3-(Imidazol-4-yl)-2-oxopropyl phosphate <=> L-Histidinol phosphate. L-Histidinol phosphate + 2-Oxoglutarate <=> 3-(Imidazol-4-yl)-2-oxopropyl phosphate + L-Glutamate (R03243, EC 2.6.1.9). Catalysed by histidinol-phosphate aminotransferase: AMBAS45_11495, AMBAS45_12665, AMBAS45_16200.
(8) L-Histidinol phosphate <=> L-Histidinol. L-Histidinol phosphate + H2O <=> L-Histidinol + Orthophosphate (R03013, EC 3.1.3.15). Catalysed by imidazoleglycerol-phosphate dehydratase / histidinol-phosphatase: AMBAS45_12670.
(9) L-Histidinol <=> L-Histidinal. L-Histidinol + NAD+ <=> L-Histidinal + NADH + H+ (R03012, EC 1.1.1.23). Catalysed by histidinol dehydrogenase: AMBAS45_12660.
(10) L-Histidinal <=> L-Histidine. L-Histidinal + H2O + NAD+ <=> L-Histidine + NADH + H+ (R01163, EC 1.1.1.23). Catalysed by histidinol dehydrogenase: AMBAS45_12660.

[Reaction sequence 10]
(1) alpha-D-Glucose <=> alpha-D-Glucose 6-phosphate. ATP + alpha-D-Glucose <=> ADP + alpha-D-Glucose 6-phosphate (R01786, EC 2.7.1.2). Catalysed by glucokinase: AMBAS45_11800.
(2) alpha-D-Glucose 6-phosphate <=> D-Fructose 6-phosphate. Reaction R13199 (pgi), as in step 9 of reaction sequence 5.
(3) D-Fructose 6-phosphate <=> D-Fructose 1,6-bisphosphate. ATP + D-Fructose 6-phosphate <=> ADP + D-Fructose 1,6-bisphosphate (R00756, EC 2.7.1.11). Catalysed by 6-phosphofructokinase 1: AMBAS45_09875.
(4) D-Fructose 1,6-bisphosphate <=> Glycerone phosphate + D-Glyceraldehyde 3-phosphate (R01068, EC 4.1.2.13). Catalysed by fructose-bisphosphate aldolase, class I: AMBAS45_03980.
(5) Glycerone phosphate <=> D-Glyceraldehyde 3-phosphate. D-Glyceraldehyde 3-phosphate <=> Glycerone phosphate (R01015, EC 5.3.1.1). Catalysed by triosephosphate isomerase (TIM): AMBAS45_09280.
(6) D-Glyceraldehyde 3-phosphate <=> 3-Phospho-D-glyceroyl phosphate. D-Glyceraldehyde 3-phosphate + Orthophosphate + NAD+ <=> 3-Phospho-D-glyceroyl phosphate + NADH + H+ (R01061, EC 1.2.1.12). Catalysed by glyceraldehyde 3-phosphate dehydrogenase (phosphorylating): AMBAS45_11750, AMBAS45_11785.
(7) 3-Phospho-D-glyceroyl phosphate <=> 3-Phospho-D-glycerate. ATP + 3-Phospho-D-glycerate <=> ADP + 3-Phospho-D-glyceroyl phosphate (R01512, EC 2.7.2.3). Catalysed by phosphoglycerate kinase: pgk (AMBAS45_03975).
(8) 3-Phospho-D-glycerate <=> 2-Phospho-D-glycerate. 2-Phospho-D-glycerate <=> 3-Phospho-D-glycerate (R01518, EC 5.4.2.11). Catalysed by 2,3-bisphosphoglycerate-dependent phosphoglycerate mutase: AMBAS45_01620.
(9) 2-Phospho-D-glycerate <=> Phosphoenolpyruvate. 2-Phospho-D-glycerate <=> Phosphoenolpyruvate + H2O (R00658, EC 4.2.1.11). Catalysed by enolase 1/2/3: eno (AMBAS45_04460).
(10) Phosphoenolpyruvate <=> Pyruvate. ATP + Pyruvate <=> ADP + Phosphoenolpyruvate (R00200, EC 2.7.1.40). Catalysed by pyruvate kinase: AMBAS45_11825.

[Reaction sequence 11]
(1) L-Aspartate <=> 4-Phospho-L-aspartate. ATP + L-Aspartate <=> ADP + 4-Phospho-L-aspartate (R00480, EC 2.7.2.4). Catalysed by aspartate kinase: AMBAS45_03405; bifunctional aspartokinase / homoserine dehydrogenase 1: thrA (AMBAS45_15060).
(2) 4-Phospho-L-aspartate <=> L-Aspartate 4-semialdehyde. L-Aspartate 4-semialdehyde + Orthophosphate + NADP+ <=> 4-Phospho-L-aspartate + NADPH + H+ (R02291, EC 1.2.1.11). Catalysed by aspartate-semialdehyde dehydrogenase: AMBAS45_06420, AMBAS45_12250.
(3) L-Aspartate 4-semialdehyde <=> (2S,4S)-4-Hydroxy-2,3,4,5-tetrahydrodipicolinate. L-Aspartate 4-semialdehyde + Pyruvate <=> (2S,4S)-4-Hydroxy-2,3,4,5-tetrahydrodipicolinate + H2O (R10147, EC 4.3.3.7). Catalysed by 4-hydroxy-tetrahydrodipicolinate synthase: AMBAS45_00850, AMBAS45_10615.
(4) (2S,4S)-4-Hydroxy-2,3,4,5-tetrahydrodipicolinate <=> 2,3,4,5-Tetrahydrodipicolinate. 2,3,4,5-Tetrahydrodipicolinate + NAD+ + H2O <=> (2S,4S)-4-Hydroxy-2,3,4,5-tetrahydrodipicolinate + NADH + H+ (R04198, EC 1.17.1.8). Catalysed by 4-hydroxy-tetrahydrodipicolinate reductase: AMBAS45_07010. Alternatively: 2,3,4,5-Tetrahydrodipicolinate + NADP+ + H2O <=> (2S,4S)-4-Hydroxy-2,3,4,5-tetrahydrodipicolinate + NADPH + H+ (R04199, EC 1.17.1.8). Catalysed by 4-hydroxy-tetrahydrodipicolinate reductase: AMBAS45_07010.
(5) 2,3,4,5-Tetrahydrodipicolinate <=> N-Succinyl-2-L-amino-6-oxoheptanedioate. Succinyl-CoA + 2,3,4,5-Tetrahydrodipicolinate + H2O <=> CoA + N-Succinyl-2-L-amino-6-oxoheptanedioate (R04365, EC 2.3.1.117). Catalysed by 2,3,4,5-tetrahydropyridine-2,6-dicarboxylate N-succinyltransferase: dapD (AMBAS45_04690).
(6) N-Succinyl-2-L-amino-6-oxoheptanedioate <=> N-Succinyl-LL-2,6-diaminoheptanedioate. N-Succinyl-LL-2,6-diaminoheptanedioate + 2-Oxoglutarate <=> N-Succinyl-2-L-amino-6-oxoheptanedioate + L-Glutamate (R04475, EC 2.6.1.17). Catalysed by acetylornithine/N-succinyldiaminopimelate aminotransferase: argD (AMBAS45_01905).
(7) N-Succinyl-LL-2,6-diaminoheptanedioate <=> LL-2,6-Diaminoheptanedioate. N-Succinyl-LL-2,6-diaminoheptanedioate + H2O <=> Succinate + LL-2,6-Diaminoheptanedioate (R02734, EC 3.5.1.18). Catalysed by succinyl-diaminopimelate desuccinylase: AMBAS45_07355, AMBAS45_13230.
(8) LL-2,6-Diaminoheptanedioate <=> meso-2,6-Diaminoheptanedioate (R02735, EC 5.1.1.7). Catalysed by diaminopimelate epimerase: dapF (AMBAS45_00790).
(9) meso-2,6-Diaminoheptanedioate <=> L-Lysine. meso-2,6-Diaminoheptanedioate <=> L-Lysine + CO2 (R00451, EC 4.1.1.20). Catalysed by diaminopimelate decarboxylase: AMBAS45_00795.

[Reaction sequence 12]
(1) GTP <=> 2,5-Diamino-6-(5-phospho-D-ribosylamino)pyrimidin-4(3H)-one. GTP + 4 H2O <=> Formate + 2,5-Diamino-6-(5-phospho-D-ribosylamino)pyrimidin-4(3H)-one + 2 Orthophosphate (R00425, EC 3.5.4.25). Catalysed by GTP cyclohydrolase II: AMBAS45_00715; 3,4-dihydroxy 2-butanone 4-phosphate synthase / GTP cyclohydrolase II: AMBAS45_12955.
(2) 2,5-Diamino-6-(5-phospho-D-ribosylamino)pyrimidin-4(3H)-one <=> 5-Amino-6-(5'-phosphoribosylamino)uracil. 2,5-Diamino-6-(5-phospho-D-ribosylamino)pyrimidin-4(3H)-one + H2O <=> 5-Amino-6-(5'-phosphoribosylamino)uracil + Ammonia (R03459, EC 3.5.4.26). Catalysed by diaminohydroxyphosphoribosylaminopyrimidine deaminase / 5-amino-6-(5-phosphoribosylamino)uracil reductase: AMBAS45_12965.
(3) 5-Amino-6-(5'-phosphoribosylamino)uracil <=> 5-Amino-6-(5'-phospho-D-ribitylamino)uracil. 5-Amino-6-(5'-phospho-D-ribitylamino)uracil + NADP+ <=> 5-Amino-6-(5'-phosphoribosylamino)uracil + NADPH + H+ (R03458, EC 1.1.1.193). Catalysed by diaminohydroxyphosphoribosylaminopyrimidine deaminase / 5-amino-6-(5-phosphoribosylamino)uracil reductase: AMBAS45_12965.
(4) 5-Amino-6-(5'-phospho-D-ribitylamino)uracil <=> 5-Amino-6-(1-D-ribitylamino)uracil. 5-Amino-6-(5'-phospho-D-ribitylamino)uracil + H2O <=> 5-Amino-6-(1-D-ribitylamino)uracil + Orthophosphate (R07280, EC 3.1.3.104). Catalysed by FMN hydrolase / 5-amino-6-(5-phospho-D-ribitylamino)uracil phosphatase: AMBAS45_00775.
(5) New starting compound: D-Ribulose 5-phosphate <=> L-3,4-Dihydroxybutan-2-one 4-phosphate. D-Ribulose 5-phosphate <=> L-3,4-Dihydroxybutan-2-one 4-phosphate + Formate (R07281, EC 4.1.99.12). Catalysed by 3,4-dihydroxy 2-butanone 4-phosphate synthase / GTP cyclohydrolase II: AMBAS45_12955.
(6) 5-Amino-6-(1-D-ribitylamino)uracil + L-3,4-Dihydroxybutan-2-one 4-phosphate <=> 6,7-Dimethyl-8-(D-ribityl)lumazine. 5-Amino-6-(1-D-ribitylamino)uracil + L-3,4-Dihydroxybutan-2-one 4-phosphate <=> 6,7-Dimethyl-8-(D-ribityl)lumazine + 2 H2O + Orthophosphate (R04457, EC 2.5.1.78). Catalysed by 6,7-dimethyl-8-ribityllumazine synthase: ribH (AMBAS45_12950).
(7) 6,7-Dimethyl-8-(D-ribityl)lumazine <=> Riboflavin. 2 6,7-Dimethyl-8-(D-ribityl)lumazine <=> Riboflavin + 5-Amino-6-(1-D-ribitylamino)uracil (R00066, EC 2.5.1.9). Catalysed by riboflavin synthase: AMBAS45_12960.
(8) Riboflavin <=> FMN. ATP + Riboflavin <=> ADP + FMN (R00549, EC 2.7.1.26). Catalysed by riboflavin kinase / FMN adenylyltransferase: AMBAS45_13180.
(9) FMN <=> FAD. ATP + FMN <=> Diphosphate + FAD (R00161, EC 2.7.7.2). Catalysed by riboflavin kinase / FMN adenylyltransferase: AMBAS45_13180.

[Reaction sequence 13]
(1) L-Leucine <=> 4-Methyl-2-oxopentanoate. L-Leucine + 2-Oxoglutarate <=> 4-Methyl-2-oxopentanoate + L-Glutamate (R01090, EC 2.6.1.42). Catalysed by branched-chain amino acid aminotransferase: AMBAS45_01615.
(2) 4-Methyl-2-oxopentanoate + Enzyme N6-(lipoyl)lysine => [Dihydrolipoyllysine-residue (2-methylpropanoyl)transferase] S-(3-methylbutanoyl)dihydrolipoyllysine. 4-Methyl-2-oxopentanoate + Thiamin diphosphate <=> 3-Methyl-1-hydroxybutyl-ThPP + CO2 (R07601, EC 1.2.4.4). Catalysed by 2-oxoisovalerate dehydrogenase E1 component subunit alpha: AMBAS45_09980; 2-oxoisovalerate dehydrogenase E1 component subunit beta: AMBAS45_09985. Then: 3-Methyl-1-hydroxybutyl-ThPP + Enzyme N6-(lipoyl)lysine <=> [Dihydrolipoyllysine-residue (2-methylpropanoyl)transferase] S-(3-methylbutanoyl)dihydrolipoyllysine + Thiamin diphosphate (R07602, EC 1.2.4.4). Catalysed by 2-oxoisovalerate dehydrogenase E1 component subunit alpha: AMBAS45_09980; 2-oxoisovalerate dehydrogenase E1 component subunit beta: AMBAS45_09985.
(3) [Dihydrolipoyllysine-residue (2-methylpropanoyl)transferase] S-(3-methylbutanoyl)dihydrolipoyllysine <=> 3-Methylbutanoyl-CoA + Enzyme N6-(dihydrolipoyl)lysine. 3-Methylbutanoyl-CoA + Enzyme N6-(dihydrolipoyl)lysine <=> CoA + [Dihydrolipoyllysine-residue (2-methylpropanoyl)transferase] S-(3-methylbutanoyl)dihydrolipoyllysine (R04097, EC 2.3.1.168). Catalysed by 2-oxoisovalerate dehydrogenase E2 component (dihydrolipoyl transacylase): AMBAS45_09990.
(4) Enzyme N6-(dihydrolipoyl)lysine <=> Enzyme N6-(lipoyl)lysine. Reaction R07618 (AMBAS45_14535), as in step 6 of reaction sequence 4.
(5) From the product of step 3: 3-Methylbutanoyl-CoA <=> 3-Methylcrotonyl-CoA. 3-Methylbutanoyl-CoA + FAD <=> 3-Methylcrotonyl-CoA + FADH2 (R04095, EC 1.3.8.4, 1.3.8.7). Catalysed by acyl-CoA dehydrogenase: AMBAS45_00455, AMBAS45_11285; isovaleryl-CoA dehydrogenase: AMBAS45_08220.
(6) 3-Methylcrotonyl-CoA <=> 3-Methylglutaconyl-CoA. ATP + 3-Methylcrotonyl-CoA + HCO3- <=> ADP + Orthophosphate + 3-Methylglutaconyl-CoA (R04138, EC 6.4.1.4). Catalysed by 3-methylcrotonyl-CoA carboxylase alpha subunit: AMBAS45_08205; 3-methylcrotonyl-CoA carboxylase beta subunit: AMBAS45_08215.
(7) 3-Methylglutaconyl-CoA <=> (S)-3-Hydroxy-3-methylglutaryl-CoA. (S)-3-Hydroxy-3-methylglutaryl-CoA <=> 3-Methylglutaconyl-CoA + H2O (R02085, EC 4.2.1.18). Catalysed by methylglutaconyl-CoA hydratase: AMBAS45_08210.
(8) (S)-3-Hydroxy-3-methylglutaryl-CoA <=> Acetoacetate. (S)-3-Hydroxy-3-methylglutaryl-CoA <=> Acetyl-CoA + Acetoacetate (R01360, EC 4.1.3.4). Catalysed by hydroxymethylglutaryl-CoA lyase: AMBAS45_08200.

[Reaction sequence 14]
(1) Chorismate <=> 4-Hydroxybenzoate. 4-Hydroxybenzoate + Pyruvate <=> Chorismate (R01302, EC 4.1.3.40). Catalysed by chorismate lyase: AMBAS45_00330.
(2) 4-Hydroxybenzoate + all-trans-Polyprenyl diphosphate <=> 4-Hydroxy-3-polyprenylbenzoate. all-trans-Polyprenyl diphosphate + 4-Hydroxybenzoate <=> 4-Hydroxy-3-polyprenylbenzoate + Diphosphate (R05000, EC 2.5.1.39). Catalysed by 4-hydroxybenzoate polyprenyltransferase: AMBAS45_00335.
(3) 4-Hydroxy-3-polyprenylbenzoate <=> 2-Polyprenylphenol. 2-Polyprenylphenol + CO2 <=> 4-Hydroxy-3-polyprenylbenzoate (R04985, EC 4.1.1.98). Catalysed by 4-hydroxy-3-polyprenylbenzoate decarboxylase: AMBAS45_17340; flavin prenyltransferase: AMBAS45_00825.
(4) 2-Polyprenylphenol <=> 2-Polyprenyl-6-hydroxyphenol. 2-Polyprenylphenol + NADPH + H+ + Oxygen <=> 2-Polyprenyl-6-hydroxyphenol + NADP+ + H2O (R08768, EC 1.14.13.240). Catalysed by 2-polyprenylphenol 6-hydroxylase: AMBAS45_14440.
(5) 2-Polyprenyl-6-hydroxyphenol <=> 2-Polyprenyl-6-methoxyphenol. 2-Polyprenyl-6-hydroxyphenol + S-Adenosyl-L-methionine <=> 2-Polyprenyl-6-methoxyphenol + S-Adenosyl-L-homocysteine (R08769, EC 2.1.1.222). Catalysed by 2-polyprenyl-6-hydroxyphenyl methylase / 3-demethylubiquinone-9 3-methyltransferase: AMBAS45_10550, AMBAS45_18165.
(6) 2-Polyprenyl-6-methoxyphenol <=> 2-Methoxy-6-all-trans-polyprenyl-1,4-benzoquinol. 2-Polyprenyl-6-methoxyphenol + Oxygen <=> 2-Methoxy-6-all-trans-polyprenyl-1,4-benzoquinol + H2O (R12658, EC 1.14.13.-). Catalysed by 2-octaprenyl-6-methoxyphenol hydroxylase: AMBAS45_14445.
(7) 2-Methoxy-6-all-trans-polyprenyl-1,4-benzoquinol <=> 5-Methoxy-2-methyl-3-(all-trans-polyprenyl)benzene-1,4-diol. S-Adenosyl-L-methionine + 2-Methoxy-6-all-trans-polyprenyl-1,4-benzoquinol <=> S-Adenosyl-L-homocysteine + 5-Methoxy-2-methyl-3-(all-trans-polyprenyl)benzene-1,4-diol (R09737, EC 2.1.1.201). Catalysed by demethylmenaquinone methyltransferase / 2-methoxy-6-polyprenyl-1,4-benzoquinol methylase: AMBAS45_17425.
(8) 5-Methoxy-2-methyl-3-(all-trans-polyprenyl)benzene-1,4-diol <=> 3-Demethylubiquinol. 5-Methoxy-2-methyl-3-(all-trans-polyprenyl)benzene-1,4-diol + Reduced acceptor + Oxygen <=> 3-Demethylubiquinol + Acceptor + H2O (R12067, EC 1.14.99.60). Catalysed by 3-demethoxyubiquinol 3-hydroxylase: AMBAS45_07095; 3-demethoxyubiquinol 3-hydroxylase: AMBAS45_08805.
(9) 3-Demethylubiquinol <=> Ubiquinol. S-Adenosyl-L-methionine + 3-Demethylubiquinol <=> S-Adenosyl-L-homocysteine + Ubiquinol (R12657, EC 2.1.1.64). Catalysed by 2-polyprenyl-6-hydroxyphenyl methylase / 3-demethylubiquinone-9 3-methyltransferase: AMBAS45_10550, AMBAS45_18165.

[Reaction sequence 15]
(1) ADP <=> dADP. dADP + Thioredoxin disulfide + H2O <=> Thioredoxin + ADP (R02017, EC 1.17.4.1). Catalysed by ribonucleoside-diphosphate reductase alpha chain: AMBAS45_10555; ribonucleoside-diphosphate reductase beta chain: nrdB (AMBAS45_10560).
(2) dADP <=> dATP. ATP + dADP <=> ADP + dATP (R01137, EC 2.7.4.6). Catalysed by nucleoside-diphosphate kinase: AMBAS45_13385.
(3) New starting compound: GDP <=> dGDP. dGDP + Thioredoxin disulfide + H2O <=> GDP + Thioredoxin (R02019, EC 1.17.4.1). Catalysed by ribonucleoside-diphosphate reductase alpha chain: AMBAS45_10555; ribonucleoside-diphosphate reductase beta chain: nrdB.
(4) dGDP <=> dGTP. ATP + dGDP <=> ADP + dGTP (R01857, EC 2.7.4.6). Catalysed by nucleoside-diphosphate kinase: AMBAS45_13385.
(5) New starting compound: CDP <=> dCDP. dCDP + Thioredoxin disulfide + H2O <=> Thioredoxin + CDP (R02024, EC 1.17.4.1). Catalysed by ribonucleoside-diphosphate reductase alpha chain: AMBAS45_10555; ribonucleoside-diphosphate reductase beta chain: nrdB.
(6) dCDP <=> dCTP. ATP + dCDP <=> ADP + dCTP (R02326, EC 2.7.4.6). Catalysed by nucleoside-diphosphate kinase: AMBAS45_13385.
(7) New starting compound: UDP <=> dUDP. dUDP + Thioredoxin disulfide + H2O <=> Thioredoxin + UDP (R02018, EC 1.17.4.1). Catalysed by ribonucleoside-diphosphate reductase alpha chain: AMBAS45_10555; ribonucleoside-diphosphate reductase beta chain: nrdB.
(8) dUDP <=> dUTP. ATP + dUDP <=> ADP + dUTP (R02331, EC 2.7.4.6). Catalysed by nucleoside-diphosphate kinase: AMBAS45_13385.

[Reaction sequence 16]
(1) Oxaloacetate <=> Phosphoenolpyruvate. ATP + Oxaloacetate <=> ADP + Phosphoenolpyruvate + CO2 (R00341, EC 4.1.1.49). Catalysed by phosphoenolpyruvate carboxykinase (ATP): AMBAS45_19150.
(2) Phosphoenolpyruvate <=> 2-Phospho-D-glycerate. Reaction R00658 (eno), as in step 9 of reaction sequence 10.
(3) 2-Phospho-D-glycerate <=> 3-Phospho-D-glycerate. Reaction R01518 (AMBAS45_01620), as in step 8 of reaction sequence 10.
(4) 3-Phospho-D-glycerate <=> 3-Phospho-D-glyceroyl phosphate. Reaction R01512 (pgk), as in step 7 of reaction sequence 10.
(5) 3-Phospho-D-glyceroyl phosphate <=> D-Glyceraldehyde 3-phosphate. Reaction R01061 (AMBAS45_11750, AMBAS45_11785), as in step 6 of reaction sequence 10.
(6) D-Glyceraldehyde 3-phosphate <=> Glycerone phosphate. Reaction R01015 (AMBAS45_09280), as in step 5 of reaction sequence 10.
(7) Glycerone phosphate + D-Glyceraldehyde 3-phosphate <=> D-Fructose 1,6-bisphosphate. Reaction R01068 (AMBAS45_03980), as in step 4 of reaction sequence 10.
(8) D-Fructose 1,6-bisphosphate <=> D-Fructose 6-phosphate. D-Fructose 1,6-bisphosphate + H2O <=> D-Fructose 6-phosphate + Orthophosphate (R00762, EC 3.1.3.11). Catalysed by fructose-1,6-bisphosphatase I: AMBAS45_00835.

[Reaction sequence 17]
(1) L-Glutamyl-tRNA(Glu) <=> (S)-4-Amino-5-oxopentanoate. Reaction R04109 (AMBAS45_07210), as in step 2 of reaction sequence 8.
(2) (S)-4-Amino-5-oxopentanoate <=> 5-Aminolevulinate. Reaction R02272 (AMBAS45_01840), as in step 3 of reaction sequence 8.
(3) 5-Aminolevulinate <=> Porphobilinogen. Reaction R00036 (AMBAS45_02295), as in step 4 of reaction sequence 8.
(4) Porphobilinogen <=> Hydroxymethylbilane. Reaction R00084 (hemC), as in step 5 of reaction sequence 8.
(5) Hydroxymethylbilane <=> Uroporphyrinogen III. Reaction R03165 (AMBAS45_00525), as in step 6 of reaction sequence 8.
(6) Uroporphyrinogen III <=> Precorrin 2. 2 S-Adenosyl-L-methionine + Uroporphyrinogen III <=> 2 S-Adenosyl-L-homocysteine + Precorrin 2 (R03194, EC 2.1.1.107). Catalysed by uroporphyrin-III C-methyltransferase / precorrin-2 dehydrogenase / sirohydrochlorin ferrochelatase: AMBAS45_02880; uroporphyrin-III C-methyltransferase: AMBAS45_03055; uroporphyrin-III C-methyltransferase: AMBAS45_00520.
(7) Precorrin 2 <=> Sirohydrochlorin. Precorrin 2 + NAD+ <=> Sirohydrochlorin + NADH + H+ (R03947, EC 1.3.1.76). Catalysed by uroporphyrin-III C-methyltransferase / precorrin-2 dehydrogenase / sirohydrochlorin ferrochelatase: AMBAS45_02880.
(8) Sirohydrochlorin <=> Siroheme. Siroheme + 2 H+ <=> Fe2+ + Sirohydrochlorin (R02864, EC 4.99.1.4). Catalysed by uroporphyrin-III C-methyltransferase / precorrin-2 dehydrogenase / sirohydrochlorin ferrochelatase: AMBAS45_02880.

[Reaction sequence 18]
(1) Oxaloacetate + Propanoyl-CoA <=> 2-Methylcitrate. 2-Methylcitrate + CoA <=> Propanoyl-CoA + Oxaloacetate + H2O (R00931, EC 2.3.3.5). Catalysed by 2-methylcitrate synthase: AMBAS45_15295.
(2) 2-Methylcitrate <=> 2-Methyl-trans-aconitate. 2-Methylcitrate <=> 2-Methyl-trans-aconitate + H2O (R11263, EC 4.2.1.117). Catalysed by 2-methylcitrate dehydratase (2-methyl-trans-aconitate forming): AMBAS45_15300.
(3) 2-Methyl-trans-aconitate <=> (Z)-But-2-ene-1,2,3-tricarboxylate (R11264, EC 5.3.3.-). Catalysed by 2-methylaconitate isomerase: AMBAS45_15305.
(4) (Z)-But-2-ene-1,2,3-tricarboxylate <=> (2S,3R)-3-Hydroxybutane-1,2,3-tricarboxylate. (2S,3R)-3-Hydroxybutane-1,2,3-tricarboxylate <=> (Z)-But-2-ene-1,2,3-tricarboxylate + H2O (R04425, EC 4.2.1.99). Catalysed by aconitate hydratase 2 / 2-methylisocitrate dehydratase: AMBAS45_03365, AMBAS45_03395; aconitate hydratase A / 2-methylisocitrate dehydratase: AMBAS45_01630.
(5) (2S,3R)-3-Hydroxybutane-1,2,3-tricarboxylate <=> Succinate. (2S,3R)-3-Hydroxybutane-1,2,3-tricarboxylate <=> Pyruvate + Succinate (R00409, EC 4.1.3.30). Catalysed by isocitrate/methylisocitrate lyase: AMBAS45_13575; methylisocitrate lyase: prpB (AMBAS45_15290).
(6) Succinate <=> Fumarate. Reaction R02164 (sdhA, AMBAS45_09655, AMBAS45_09640, AMBAS45_09645), as in step 8 of reaction sequence 4.
(7) Fumarate <=> (S)-Malate. Reaction R01082 (AMBAS45_09965, AMBAS45_15495), as in step 9 of reaction sequence 4.
(8) (S)-Malate <=> Oxaloacetate. Reaction R00342 (AMBAS45_16780), as in step 10 of reaction sequence 4.

[Reaction sequence 19]
(1) Phosphoenolpyruvate + D-Erythrose 4-phosphate <=> 2-Dehydro-3-deoxy-D-arabino-heptonate 7-phosphate. Phosphoenolpyruvate + D-Erythrose 4-phosphate + H2O <=> 2-Dehydro-3-deoxy-D-arabino-heptonate 7-phosphate + Orthophosphate (R01826, EC 2.5.1.54). Catalysed by 3-deoxy-7-phosphoheptulonate synthase: AMBAS45_06160, AMBAS45_06595.
(2) 2-Dehydro-3-deoxy-D-arabino-heptonate 7-phosphate <=> 3-Dehydroquinate. 2-Dehydro-3-deoxy-D-arabino-heptonate 7-phosphate <=> 3-Dehydroquinate + Orthophosphate (R03083, EC 4.2.3.4). Catalysed by 3-dehydroquinate synthase: aroB (AMBAS45_01955).
(3) 3-Dehydroquinate <=> 3-Dehydroshikimate. 3-Dehydroquinate <=> 3-Dehydroshikimate + H2O (R03084, EC 4.2.1.10). Catalysed by 3-dehydroquinate dehydratase II: AMBAS45_19000.
(4) 3-Dehydroshikimate <=> Shikimate. Shikimate + NADP+ <=> 3-Dehydroshikimate + NADPH + H+ (R02413, EC 1.1.1.25). Catalysed by shikimate dehydrogenase: aroE (AMBAS45_00160).
(5) Shikimate <=> Shikimate 3-phosphate. ATP + Shikimate <=> ADP + Shikimate 3-phosphate (R02412, EC 2.7.1.71). Catalysed by shikimate kinase: aroK (AMBAS45_01960).

Name of this pathway: Metabolic pathways - Alteromonas macleodii Balearic Sea AD45
KEGG pathway amb01100
